Organism: Mus musculus
Category: Metabolic

Summary
A triglyceride (TG, triacylglycerol, TAG, or triacylglyceride) is an ester derived from glycerol and three fatty acids. Triglycerides are the main constituents of body fat in humans and other animals, as well as vegetable fat. They are also present in the blood to enable the bidirectional transference of adipose fat and blood glucose from the liver, and are a major component of human skin oils (Wikipedia). De novo biosynthesis of triglycerides is also known as the phosphatidic acid pathway, and it is mainly associated with the liver and adipose tissue. All membrane-localized enzymes are coloured dark green in the image. First, dihydroxyacetone phosphate (or glycerone phosphate) from glycolysis is used by the cytosolic enzyme glycerol-3-phosphate dehydrogenase [NAD(+)] to synthesize sn-glycerol 3-phosphate. Second, the mitochondrial outer membrane enzyme glycerol-3-phosphate acyltransferase esterifies an acyl-group to the sn-1 position of sn-glycerol 3-phosphate to form 1-acyl-sn-glycerol 3-phosphate (lysophosphatidic acid or LPA). The next three steps are localized to the endoplasmic reticulum membrane. The enzyme 1-acyl-sn-glycerol-3-phosphate acyltransferase converts LPA into phosphatidic acid (1,2-diacyl-sn-glycerol 3-phosphate) by esterifying an acyl-group to the sn-2 position of the glycerol backbone. Next, magnesium-dependent phosphatidate phosphatase catalyzes the conversion of phosphatidic acid into diacylglycerol. Last, the enzyme diacylglycerol O-acyltransferase synthesizes triacylglycerol from diacylglycerol and a fatty acyl-CoA.

Steps
1. NADH + Dihydroxyacetone phosphate + Hydrogen Ion => NAD + Glycerol 3-phosphate; catalyst: Glycerol-3-phosphate dehydrogenase [NAD(+)], cytoplasmic (Gpd1)
2. Eicosanoyl-CoA + Glycerol 3-phosphate => Coenzyme A + LPA(20:0/0:0); catalyst: Glycerol-3-phosphate acyltransferase 1, mitochondrial (Gpam)
3. Transport: LPA(20:0/0:0) [Mitochondrial Outer Membrane] => LPA(20:0/0:0) [Endoplasmic Reticulum Membrane]
4. LPA(20:0/0:0) + Gondoyl-CoA => Coenzyme A + PA(20:0/20:1(11Z)); catalyst: 1-acyl-sn-glycerol-3-phosphate acyltransferase beta (Agpat2)
5. PA(20:0/20:1(11Z)) + Water => DG(20:0/20:1(11Z)/0:0) + Phosphate; catalyst: Phosphatidate phosphatase LPIN1 (Lpin1)
6. DG(20:0/20:1(11Z)/0:0) + Docosadienoyl-CoA => Coenzyme A + TG(20:0/20:1(11Z)/22:2(13Z,16Z)); catalyst: Diacylglycerol O-acyltransferase 1 (Dgat1)

Linked pathways
Glycolysis via Dihydroxyacetone phosphate

Proteins
Diacylglycerol O-acyltransferase 1 (Dgat1, Q9Z2A7); Glycerol-3-phosphate acyltransferase 1, mitochondrial (Gpam, Q61586); Phosphatidate phosphatase LPIN1 (Lpin1, Q91ZP3); 1-acyl-sn-glycerol-3-phosphate acyltransferase beta (Agpat2, Q8K3K7); Glycerol-3-phosphate dehydrogenase [NAD(+)], cytoplasmic (Gpd1, P13707)

Metabolites
Coenzyme A; DG(20:0/20:1(11Z)/0:0); Dihydroxyacetone phosphate; Docosadienoyl-CoA; Eicosanoyl-CoA; Glycerol 3-phosphate; Gondoyl-CoA; Hydrogen Ion; LPA(20:0/0:0); NAD; NADH; PA(20:0/20:1(11Z)); Phosphate; TG(20:0/20:1(11Z)/22:2(13Z,16Z)); Water

Pathway: De Novo Triacylglycerol Biosynthesis TG(20:0/20:1(11Z)/22:2(13Z,16Z)) (SMP0067460, PW068470)